A KEGG organism pathway
Organism: Acinetobacter tibetensis (Prokaryotes > Bacteria > other Gammaproteobacteria > Acinetobacter)
Derived from the reference map by orthology, which does not show that the pathway is active here.

[Reaction sequence 1]
(1) Pyruvate => (S)-2-Acetolactate. (S)-2-Acetolactate + CO2 <=> 2 Pyruvate (R00226, EC 2.2.1.6). Catalysed by acetolactate synthase I/II/III large subunit: M5E07_02320; acetolactate synthase I/III small subunit: ilvN (M5E07_02325).
(2) (S)-2-Acetolactate <=> 3-Hydroxy-3-methyl-2-oxobutanoic acid (R05071, EC 1.1.1.86). Catalysed by ketol-acid reductoisomerase: ilvC (M5E07_02330).
(3) 3-Hydroxy-3-methyl-2-oxobutanoic acid => (R)-2,3-Dihydroxy-3-methylbutanoate. (R)-2,3-Dihydroxy-3-methylbutanoate + NADP+ <=> 3-Hydroxy-3-methyl-2-oxobutanoic acid + NADPH + H+ (R04440, EC 1.1.1.86). Catalysed by ketol-acid reductoisomerase: ilvC.
Alternative to steps 2-3: (S)-2-Acetolactate => (R)-2,3-Dihydroxy-3-methylbutanoate. (R)-2,3-Dihydroxy-3-methylbutanoate + NADP+ <=> (S)-2-Acetolactate + NADPH + H+ (R04439, EC 1.1.1.86). Catalysed by ketol-acid reductoisomerase: ilvC.
(4) (R)-2,3-Dihydroxy-3-methylbutanoate => 3-Methyl-2-oxobutanoic acid. (R)-2,3-Dihydroxy-3-methylbutanoate <=> 3-Methyl-2-oxobutanoic acid + H2O (R04441, EC 4.2.1.9). Catalysed by dihydroxy-acid dehydratase: ilvD (M5E07_16050), ilvD (M5E07_16055).
(5) 3-Methyl-2-oxobutanoic acid <=> L-Valine. L-Valine + 2-Oxoglutarate <=> 3-Methyl-2-oxobutanoic acid + L-Glutamate (R01214, EC 2.6.1.42). Catalysed by branched-chain amino acid aminotransferase: M5E07_13615.
(6) New starting compound: 2-Oxobutanoate => (S)-2-Aceto-2-hydroxybutanoate. Pyruvate + 2-Oxobutanoate <=> (S)-2-Aceto-2-hydroxybutanoate + CO2 (R08648, EC 2.2.1.6). Catalysed by acetolactate synthase I/II/III large subunit: M5E07_02320; acetolactate synthase I/III small subunit: ilvN.
(7) (S)-2-Aceto-2-hydroxybutanoate <=> (R)-3-Hydroxy-3-methyl-2-oxopentanoate (R05069, EC 1.1.1.86). Catalysed by ketol-acid reductoisomerase: ilvC.
(8) (R)-3-Hydroxy-3-methyl-2-oxopentanoate => (R)-2,3-Dihydroxy-3-methylpentanoate. (R)-2,3-Dihydroxy-3-methylpentanoate + NADP+ <=> (R)-3-Hydroxy-3-methyl-2-oxopentanoate + NADPH + H+ (R05068, EC 1.1.1.86). Catalysed by ketol-acid reductoisomerase: ilvC.
(9) (R)-2,3-Dihydroxy-3-methylpentanoate => (S)-3-Methyl-2-oxopentanoic acid. (R)-2,3-Dihydroxy-3-methylpentanoate <=> (S)-3-Methyl-2-oxopentanoic acid + H2O (R05070, EC 4.2.1.9). Catalysed by dihydroxy-acid dehydratase: ilvD.
(10) (S)-3-Methyl-2-oxopentanoic acid <=> L-Isoleucine. L-Isoleucine + 2-Oxoglutarate <=> (S)-3-Methyl-2-oxopentanoic acid + L-Glutamate (R02199, EC 2.6.1.42). Catalysed by branched-chain amino acid aminotransferase: M5E07_13615.

[Reaction sequence 2]
(1) Oxaloacetate + Acetyl-CoA => Citrate. Citrate + CoA <=> Acetyl-CoA + H2O + Oxaloacetate (R00351, EC 2.3.3.1, 2.3.3.5). Catalysed by citrate synthase: gltA (M5E07_11835); 2-methylcitrate synthase: prpC (M5E07_11565).
(2) Citrate => Isocitrate. Citrate <=> cis-Aconitate + H2O (R01325, EC 4.2.1.3). Catalysed by aconitate hydratase 2 / 2-methylisocitrate dehydratase: M5E07_07205; aconitate hydratase A / 2-methylisocitrate dehydratase: acnA (M5E07_02585). Then: Isocitrate <=> cis-Aconitate + H2O (R01900, EC 4.2.1.3). Catalysed by aconitate hydratase 2 / 2-methylisocitrate dehydratase: M5E07_07205; aconitate hydratase A / 2-methylisocitrate dehydratase: acnA. Alternatively: Citrate <=> Isocitrate (R01324, EC 4.2.1.3). Catalysed by aconitate hydratase 2 / 2-methylisocitrate dehydratase: M5E07_07205; aconitate hydratase A / 2-methylisocitrate dehydratase: acnA.
(3) Isocitrate => 2-Oxoglutarate. Isocitrate + NADP+ <=> Oxalosuccinate + NADPH + H+ (R01899, EC 1.1.1.42). Catalysed by isocitrate dehydrogenase: M5E07_10580. Then: Oxalosuccinate <=> 2-Oxoglutarate + CO2 (R00268, EC 1.1.1.42). Catalysed by isocitrate dehydrogenase: M5E07_10580. Alternatively: Isocitrate + NADP+ <=> 2-Oxoglutarate + CO2 + NADPH + H+ (R00267, EC 1.1.1.42). Catalysed by isocitrate dehydrogenase: M5E07_10580.

[Reaction sequence 3]
(1) L-Glutamate => N-Acetyl-L-glutamate. Acetyl-CoA + L-Glutamate <=> CoA + N-Acetyl-L-glutamate (R00259, EC 2.3.1.1). Catalysed by glutamate N-acetyltransferase / amino-acid N-acetyltransferase: argJ (M5E07_13390); amino-acid N-acetyltransferase: argA (M5E07_15970).
(2) N-Acetyl-L-glutamate => N-Acetyl-L-glutamate 5-phosphate. ATP + N-Acetyl-L-glutamate <=> ADP + N-Acetyl-L-glutamate 5-phosphate (R02649, EC 2.7.2.8). Catalysed by acetylglutamate kinase: argB (M5E07_03405).
(3) N-Acetyl-L-glutamate 5-phosphate => N-Acetyl-L-glutamate 5-semialdehyde. N-Acetyl-L-glutamate 5-semialdehyde + Orthophosphate + NADP+ <=> N-Acetyl-L-glutamate 5-phosphate + NADPH + H+ (R03443, EC 1.2.1.38). Catalysed by N-acetyl-gamma-glutamyl-phosphate reductase: argC (M5E07_08695).
(4) N-Acetyl-L-glutamate 5-semialdehyde => N-Acetylornithine. N-Acetylornithine + 2-Oxoglutarate <=> N-Acetyl-L-glutamate 5-semialdehyde + L-Glutamate (R02283, EC 2.6.1.11). Catalysed by acetylornithine/N-succinyldiaminopimelate aminotransferase: M5E07_05555.
(5) N-Acetylornithine => L-Ornithine. N-Acetylornithine + L-Glutamate <=> L-Ornithine + N-Acetyl-L-glutamate (R02282, EC 2.3.1.35). Catalysed by glutamate N-acetyltransferase / amino-acid N-acetyltransferase: argJ.

[Reaction sequence 4]
(1) 3-Methyl-2-oxobutanoic acid + Acetyl-CoA => alpha-Isopropylmalate. alpha-Isopropylmalate + CoA <=> Acetyl-CoA + 3-Methyl-2-oxobutanoic acid + H2O (R01213, EC 2.3.3.13). Catalysed by 2-isopropylmalate synthase: leuA (M5E07_13740).
(2) alpha-Isopropylmalate => (2R,3S)-3-Isopropylmalate. alpha-Isopropylmalate <=> 2-Isopropylmaleate + H2O (R03968, EC 4.2.1.33). Catalysed by 3-isopropylmalate/(R)-2-methylmalate dehydratase large subunit: leuC (M5E07_14040); 3-isopropylmalate/(R)-2-methylmalate dehydratase small subunit: leuD (M5E07_14035). Then: (2R,3S)-3-Isopropylmalate <=> 2-Isopropylmaleate + H2O (R04001, EC 4.2.1.33). Catalysed by 3-isopropylmalate/(R)-2-methylmalate dehydratase large subunit: leuC; 3-isopropylmalate/(R)-2-methylmalate dehydratase small subunit: leuD.
(3) (2R,3S)-3-Isopropylmalate => 4-Methyl-2-oxopentanoate. (2R,3S)-3-Isopropylmalate + NAD+ <=> (2S)-2-Isopropyl-3-oxosuccinate + NADH + H+ (R04426, EC 1.1.1.85). Catalysed by 3-isopropylmalate dehydrogenase: leuB (M5E07_14025). Then: 4-Methyl-2-oxopentanoate + CO2 <=> (2S)-2-Isopropyl-3-oxosuccinate (R01652). Non-enzymatic.

[Reaction sequence 5 (genes listed for only part of it)]
(1) L-Aspartate => 4-Phospho-L-aspartate. ATP + L-Aspartate <=> ADP + 4-Phospho-L-aspartate (R00480, EC 2.7.2.4). Catalysed by aspartate kinase: M5E07_06135.
(2) 4-Phospho-L-aspartate => L-Aspartate 4-semialdehyde. L-Aspartate 4-semialdehyde + Orthophosphate + NADP+ <=> 4-Phospho-L-aspartate + NADPH + H+ (R02291, EC 1.2.1.11). Catalysed by aspartate-semialdehyde dehydrogenase: asd (M5E07_13985).
(3) L-Aspartate 4-semialdehyde => L-2,4-Diaminobutanoate. L-Glutamate + L-Aspartate 4-semialdehyde <=> 2-Oxoglutarate + L-2,4-Diaminobutanoate (R06977, EC 2.6.1.76). Catalysed by diaminobutyrate-2-oxoglutarate transaminase: M5E07_05430.
(4) L-2,4-Diaminobutanoate => N(gamma)-Acetyldiaminobutyrate. Reaction R06978. No gene is listed for this step.
(5) N(gamma)-Acetyldiaminobutyrate => Ectoine. Reaction R06979. No gene is listed for this step.

[Reaction sequence 6 (genes listed for only part of it)]
(1) Pyruvate => (R)-2-Methylmalate. Reaction R07399. No gene is listed for this step.
(2) (R)-2-Methylmalate => 2-Methylmaleate. (R)-2-Methylmalate <=> 2-Methylmaleate + H2O (R03896, EC 4.2.1.35). Catalysed by 3-isopropylmalate/(R)-2-methylmalate dehydratase large subunit: leuC; 3-isopropylmalate/(R)-2-methylmalate dehydratase small subunit: leuD.
(3) 2-Methylmaleate => D-erythro-3-Methylmalate. 2-Methylmaleate + H2O <=> D-erythro-3-Methylmalate (R03898, EC 4.2.1.35). Catalysed by 3-isopropylmalate/(R)-2-methylmalate dehydratase large subunit: leuC; 3-isopropylmalate/(R)-2-methylmalate dehydratase small subunit: leuD.
(4) D-erythro-3-Methylmalate => 2-Oxobutanoate. 2-Oxobutanoate + CO2 + NADH + H+ <=> D-erythro-3-Methylmalate + NAD+ (R00994, EC 1.1.1.85). Catalysed by 3-isopropylmalate dehydrogenase: leuB.

[Further reactions]
2-Oxoglutarate <=> L-Glutamate. L-Alanine + 2-Oxoglutarate <=> Pyruvate + L-Glutamate (R00258, EC 2.6.1.2). Catalysed by alanine-synthesizing transaminase: M5E07_10490.
Links 2-Oxoglutarate + L-Phenylalanine and L-Glutamate + Phenylpyruvate. L-Phenylalanine + 2-Oxoglutarate <=> Phenylpyruvate + L-Glutamate (R00694, EC 2.6.1.1). Catalysed by aspartate aminotransferase: M5E07_05345.
Links 2-Oxoglutarate + L-Tyrosine and L-Glutamate + 3-(4-Hydroxyphenyl)pyruvate. L-Tyrosine + 2-Oxoglutarate <=> 3-(4-Hydroxyphenyl)pyruvate + L-Glutamate (R00734, EC 2.6.1.1). Catalysed by aspartate aminotransferase: M5E07_05345.
2-Oxoglutarate => Succinyl-CoA. 2-Oxoglutarate + CoA + NAD+ <=> Succinyl-CoA + CO2 + NADH + H+ (R08549, EC 1.2.1.105). Catalysed by 2-oxoglutarate dehydrogenase E1 component: M5E07_11810; dihydrolipoyl dehydrogenase: M5E07_02140, lpdA (M5E07_08460), lpdA (M5E07_11800); 2-oxoglutarate dehydrogenase E2 component (dihydrolipoamide succinyltransferase): odhB (M5E07_11805).
2-Oxoadipate => Glutaryl-CoA. 2-Oxoadipate + CoA + NAD+ <=> Glutaryl-CoA + CO2 + NADH + H+ (R01933, EC 1.2.1.-). Catalysed by dihydrolipoyl dehydrogenase: M5E07_02140, lpdA; 2-oxoglutarate dehydrogenase E2 component (dihydrolipoamide succinyltransferase): odhB.
Pyruvate => Acetyl-CoA. Pyruvate + CoA + NAD+ <=> Acetyl-CoA + CO2 + NADH + H+ (R00209, EC 1.2.1.104). Catalysed by pyruvate dehydrogenase E1 component: aceE (M5E07_00585); dihydrolipoyl dehydrogenase: M5E07_02140, lpdA; pyruvate dehydrogenase E2 component (dihydrolipoyllysine-residue acetyltransferase): M5E07_00590, M5E07_08455.
3-Methyl-2-oxobutanoic acid => 2-Methylpropanoyl-CoA. 3-Methyl-2-oxobutanoic acid + CoA + NAD+ <=> 2-Methylpropanoyl-CoA + CO2 + NADH + H+ (R01210, EC 1.2.1.25). Catalysed by dihydrolipoyl dehydrogenase: M5E07_02140, lpdA.
2-Oxobutanoate <=> (S)-2-Aminobutanoate. (S)-2-Aminobutanoate + 2-Oxoglutarate <=> 2-Oxobutanoate + L-Glutamate (R10991, EC 2.6.1.42). Catalysed by branched-chain amino acid aminotransferase: M5E07_13615.
(S)-3-Methyl-2-oxopentanoic acid => (S)-2-Methylbutanoyl-CoA. (S)-3-Methyl-2-oxopentanoic acid + CoA + NAD+ <=> (S)-2-Methylbutanoyl-CoA + CO2 + NADH + H+ (R03171, EC 1.2.1.25). Catalysed by dihydrolipoyl dehydrogenase: M5E07_02140, lpdA.
Oxaloacetate <=> L-Aspartate. L-Aspartate + 2-Oxoglutarate <=> Oxaloacetate + L-Glutamate (R00355, EC 2.6.1.1). Catalysed by aspartate aminotransferase: M5E07_05345.
alpha-Isopropylmalate => (2R,3S)-3-Isopropylmalate. (2R,3S)-3-Isopropylmalate <=> alpha-Isopropylmalate (R10170, EC 4.2.1.33). Catalysed by 3-isopropylmalate/(R)-2-methylmalate dehydratase large subunit: leuC; 3-isopropylmalate/(R)-2-methylmalate dehydratase small subunit: leuD.
(2R,3S)-3-Isopropylmalate => 4-Methyl-2-oxopentanoate. (2R,3S)-3-Isopropylmalate + NAD+ <=> 4-Methyl-2-oxopentanoate + CO2 + NADH + H+ (R10052, EC 1.1.1.85). Catalysed by 3-isopropylmalate dehydrogenase: leuB.
4-Methyl-2-oxopentanoate <=> L-Leucine. L-Leucine + 2-Oxoglutarate <=> 4-Methyl-2-oxopentanoate + L-Glutamate (R01090, EC 2.6.1.42). Catalysed by branched-chain amino acid aminotransferase: M5E07_13615.
4-Methyl-2-oxopentanoate => 3-Methylbutanoyl-CoA. 4-Methyl-2-oxopentanoate + CoA + NAD+ <=> 3-Methylbutanoyl-CoA + CO2 + NADH + H+ (R01651, EC 1.2.1.25). Catalysed by dihydrolipoyl dehydrogenase: M5E07_02140, lpdA.
2-(2'-Methylthio)ethylmalic acid <=> 3-(2'-Methylthio)ethylmalic acid (R08620, EC 4.2.1.170). Catalysed by 3-isopropylmalate/(R)-2-methylmalate dehydratase large subunit: leuC.
Links 2-Oxo-5-methylthiopentanoic acid and Homomethionine. 2-Oxo-5-methylthiopentanoic acid + L-Amino acid <=> Homomethionine + 2-Oxo acid (R08622, EC 2.6.1.-). Catalysed by branched-chain amino acid aminotransferase: M5E07_13615.
2-(3'-Methylthio)propylmalic acid <=> 3-(3'-Methylthio)propylmalic acid (R08624, EC 4.2.1.170). Catalysed by 3-isopropylmalate/(R)-2-methylmalate dehydratase large subunit: leuC.
Links 2-Oxo-6-methylthiohexanoic acid and Dihomomethionine. 2-Oxo-6-methylthiohexanoic acid + L-Amino acid <=> Dihomomethionine + 2-Oxo acid (R08626, EC 2.6.1.-). Catalysed by branched-chain amino acid aminotransferase: M5E07_13615.
2-(4'-Methylthio)butylmalic acid <=> 3-(4'-Methylthio)butylmalic acid (R08628, EC 4.2.1.170). Catalysed by 3-isopropylmalate/(R)-2-methylmalate dehydratase large subunit: leuC.
2-(5'-Methylthio)pentylmalic acid <=> 3-(5'-Methylthio)pentylmalic acid (R08634, EC 4.2.1.170). Catalysed by 3-isopropylmalate/(R)-2-methylmalate dehydratase large subunit: leuC.
2-(6'-Methylthio)hexylmalic acid <=> 3-(6'-Methylthio)hexylmalic acid (R08641, EC 4.2.1.170). Catalysed by 3-isopropylmalate/(R)-2-methylmalate dehydratase large subunit: leuC.
2-(7'-Methylthio)heptylmalic acid <=> 3-(7'-Methylthio)heptylmalic acid (R08645, EC 4.2.1.170). Catalysed by 3-isopropylmalate/(R)-2-methylmalate dehydratase large subunit: leuC.

The pathway described above: 2-Oxocarboxylic acid metabolism - Acinetobacter tibetensis
KEGG pathway atz01210
Class: Pathway map

[Modules complete in this genome]
Valine/isoleucine biosynthesis, pyruvate => valine / 2-oxobutanoate => isoleucine (M00019)
Ornithine biosynthesis, glutamate => ornithine (M00028)
Citrate cycle, first carbon oxidation, oxaloacetate => 2-oxoglutarate (M00010)
Citrate cycle, second carbon oxidation, 2-oxoglutarate => oxaloacetate (M00011)
Leucine biosynthesis, 2-oxoisovalerate => 2-oxoisocaproate (M00432)
Pyruvate oxidation, pyruvate => acetyl-CoA (M00307)
